SRR9220773.asm1 (Gibbons-Lab/2021_microbiome_course_data): Lipid Metabolism
Organism: an organism or community that the file does not name
8 reactions and 4 genes.
The model file names no subsystems; reactions are grouped by the subsystem or pathway that their identifiers have in BiGG, VMH, KEGG or MetaCyc, so a group may be only a fragment of its pathway.

1. Alkaline phosphatase
   Dihydroxyacetone phosphate + H2O -> Dihydroxyacetone + Phosphate  (cytosol)
   Genes: k141_17_21

2. Transport by Glut-5 Transporter into Extracellular Space
   D-Glucarate [extracellular space] <-> D-Glucarate [cytosol]

3. Glycerate kinase
   ATP + (R)-Glycerate -> 3-Phospho-D-glycerate + ADP + H+  (cytosol)
   Genes: k141_11_28

4. Glycerophosphodiester phosphodiesterase (Glycerophosphocholine)
   Sn-Glycero-3-phosphocholine + H2O -> Choline + Glycerol 3-phosphate + H+  (extracellular space)
   Genes: k141_20_961

5. Glycerophosphodiester phosphodiesterase (Glycerophosphoethanolamine)
   Glycerophosphoglycerol + H2O -> Glycerol 3-phosphate + Glycerol + H+  (extracellular space)
   Genes: k141_20_961

6. Glycerophosphodiester phosphodiesterase (Glycerophosphoserine)
   Glycerophosphoserine + H2O -> Glycerol 3-phosphate + H+ + L-Serine  (extracellular space)
   Genes: k141_20_961

7. Glycerophosphodiester phosphodiesterase (Glycerophosphoglycerol)
   Glycerophosphoglycerol [extracellular space] + H2O [cytosol] -> Glycerol 3-phosphate [cytosol] + Glycerol [cytosol] + H+ [cytosol]
   Genes: k141_20_961

8. NAD diphosphatase, peroxisomal
   H2O + NAD+ <-> AMP + NMN + 2 H+  (cytosol)
   Genes: k141_20_54

Genes: k141_17_21, k141_11_28, k141_20_961, k141_20_54